Transport, Vacuolar in Saccharomyces cerevisiae
Subsystem of yeast_1 (YeastsModels), a genome-scale metabolic model of Saccharomyces cerevisiae. It holds 34 reactions.

1. L-arginine transport in via proton antiport (vacuolar)
   L-Arginine [cytoplasm] + H+ [vacuole] ⇌ H+ [cytoplasm] + L-Arginine [vacuole]
   Evidence: PMID 15572352

2. L-aspartate transport out via proton symport, vacuolar
   L-Aspartate [vacuole] + H+ [vacuole] ⇌ L-Aspartate [cytoplasm] + H+ [cytoplasm]
   Evidence: PMID 11274162

3. CO2 vacuolar transport
   CO2 [cytoplasm] ⇌ CO2 [vacuole]

4. Glycogen vacuolar 'transport' via autophagy
   glycogen [cytoplasm] ⇌ glycogen [vacuole]
   Evidence: PMID 11486014

5. glucose transport, vacuolar
   D-Glucose [cytoplasm] ⇌ D-Glucose [vacuole]

6. L-glutamate transport out via proton symport, vacuolar
   L-Glutamate [vacuole] + H+ [vacuole] ⇌ L-Glutamate [cytoplasm] + H+ [cytoplasm]
   Evidence: PMID 11274162

7. Reduced glutathione via ABC system (vacuolar)
   Reduced glutathione [cytoplasm] + ATP [vacuole] + H2O [vacuole] ⇌ ADP [vacuole] + Reduced glutathione [vacuole] + H+ [vacuole] + Phosphate [vacuole]
   Evidence: PMID 9729482

8. H2O transport, vacuolar
   H2O [cytoplasm] ⇌ H2O [vacuole]

9. L-histidine transport in via proton antiport (vacuolar)
   L-Histidine [cytoplasm] + H+ [vacuole] ⇌ H+ [cytoplasm] + L-Histidine [vacuole]
   Evidence: PMID 15572352

10. L-histidine transport in via proton antiport (vacuolar)
   L-Histidine [cytoplasm] + H+ [vacuole] ⇌ H+ [cytoplasm] + L-Histidine [vacuole]
   Evidence: PMID 15572352

11. L-histidine transport in via proton antiport (vacuolar)
   L-Histidine [cytoplasm] + H+ [vacuole] ⇌ H+ [cytoplasm] + L-Histidine [vacuole]
   Evidence: PMID 15572352

12. L-cystine transport via proton symport (vacuolar)
   L-Cystine [vacuole] + H+ [vacuole] ⇌ L-Cystine [cytoplasm] + H+ [cytoplasm]
   Evidence: PMID 11689434

13. L-lysine transport in via proton antiport (vacuolar)
   L-Lysine [cytoplasm] + H+ [vacuole] ⇌ H+ [cytoplasm] + L-Lysine [vacuole]
   Evidence: PMID 15572352

14. L-lysine transport in via proton antiport (vacuolar)
   L-Lysine [cytoplasm] + H+ [vacuole] ⇌ H+ [cytoplasm] + L-Lysine [vacuole]
   Evidence: PMID 15572352

15. L-lysine transport in via proton antiport (vacuolar)
   L-Lysine [cytoplasm] + H+ [vacuole] ⇌ H+ [cytoplasm] + L-Lysine [vacuole]
   Evidence: PMID 15572352

16. phosphate vacuolar transport via proton symport
   H+ [cytoplasm] + Phosphate [cytoplasm] ⇌ H+ [vacuole] + Phosphate [vacuole]

17. Taurcholate via ABC system (vacuolar)
   taurocholic acid [cytoplasm] + ATP [vacuole] + H2O [vacuole] ⇌ ADP [vacuole] + H+ [vacuole] + Phosphate [vacuole] + taurocholic acid [vacuole]
   Evidence: PMID 9182565

18. trehalose vacuolar transport via proton symport
   H+ [cytoplasm] + Trehalose [cytoplasm] ⇌ H+ [vacuole] + Trehalose [vacuole]

19. L-asparagine transport in via proton antiport (vacuolar)
   L-Asparagine [cytoplasm] + H+ [vacuole] ⇌ H+ [cytoplasm] + L-Asparagine [vacuole]
   Evidence: PMID 11274162

20. L-asparagine transport out via proton symport, vacuolar
   L-Asparagine [vacuole] + H+ [vacuole] ⇌ L-Asparagine [cytoplasm] + H+ [cytoplasm]
   Evidence: PMID 11274162

21. L-asparagine transport out via proton symport, vacuolar
   L-Asparagine [vacuole] + H+ [vacuole] ⇌ L-Asparagine [cytoplasm] + H+ [cytoplasm]
   Evidence: PMID 11274162

22. L-glutamine transport in via proton antiport (vacuolar)
   L-Glutamine [cytoplasm] + H+ [vacuole] ⇌ H+ [cytoplasm] + L-Glutamine [vacuole]
   Evidence: PMID 11274162

23. L-glutamine transport out via proton symport, vacuolar
   L-Glutamine [vacuole] + H+ [vacuole] ⇌ L-Glutamine [cytoplasm] + H+ [cytoplasm]
   Evidence: PMID 11274162

24. L-glutamine transport out via proton symport, vacuolar
   L-Glutamine [vacuole] + H+ [vacuole] ⇌ L-Glutamine [cytoplasm] + H+ [cytoplasm]
   Evidence: PMID 11274162

25. L-isoleucine transport in via proton antiport (vacuolar)
   L-Isoleucine [cytoplasm] + H+ [vacuole] ⇌ H+ [cytoplasm] + L-Isoleucine [vacuole]
   Evidence: PMID 11274162

26. L-isoleucine transport out via proton symport, vacuolar
   H+ [vacuole] + L-Isoleucine [vacuole] ⇌ H+ [cytoplasm] + L-Isoleucine [cytoplasm]
   Evidence: PMID 11274162

27. L-isoleucine transport out via proton symport, vacuolar
   H+ [vacuole] + L-Isoleucine [vacuole] ⇌ H+ [cytoplasm] + L-Isoleucine [cytoplasm]
   Evidence: PMID 11274162

28. L-leucine transport in via proton antiport (vacuolar)
   L-Leucine [cytoplasm] + H+ [vacuole] ⇌ H+ [cytoplasm] + L-Leucine [vacuole]
   Evidence: PMID 11274162

29. L-leucine transport out via proton symport, vacuolar
   H+ [vacuole] + L-Leucine [vacuole] ⇌ H+ [cytoplasm] + L-Leucine [cytoplasm]
   Evidence: PMID 11274162

30. L-leucine transport out via proton symport, vacuolar
   H+ [vacuole] + L-Leucine [vacuole] ⇌ H+ [cytoplasm] + L-Leucine [cytoplasm]
   Evidence: PMID 11274162

31. L-tyrosine transport in via proton antiport (vacuolar)
   L-Tyrosine [cytoplasm] + H+ [vacuole] ⇌ H+ [cytoplasm] + L-Tyrosine [vacuole]
   Evidence: PMID 15572352

32. L-tyrosine transport out via proton symport, vacuolar
   H+ [vacuole] + L-Tyrosine [vacuole] ⇌ H+ [cytoplasm] + L-Tyrosine [cytoplasm]
   Evidence: PMID 11274162

33. L-tyrosine transport in via proton antiport (vacuolar)
   L-Tyrosine [cytoplasm] + H+ [vacuole] ⇌ H+ [cytoplasm] + L-Tyrosine [vacuole]
   Evidence: PMID 15572352

34. L-tyrosine transport out via proton symport, vacuolar
   H+ [vacuole] + L-Tyrosine [vacuole] ⇌ H+ [cytoplasm] + L-Tyrosine [cytoplasm]
   Evidence: PMID 11274162